One subsystem of HMBS (BioSystemsUM/BioISO), a genome-scale metabolic model of Escherichia coli str. K-12 substr. MG1655: 112 reactions and 82 genes.

1. silver transport out via proton antiport
   silver [cytoplasm] + H+ [extracellular] => H+ [cytoplasm] + silver [extracellular]
   Genes: cusC [b0572] and cusF [b0573] and cusB [b0574] and cusA [b0575]

2. aerobactin reductase
   2 Aerobactin + FADH2 => 2 aerobactin minus Fe3 + FAD + 2 Fe2+ + 2 H+  (cytoplasm)

3. aerobactin secretion (to periplasm)
   aerobactin minus Fe3 [cytoplasm] + H+ [periplasm] => H+ [cytoplasm] + aerobactin minus Fe3 [periplasm]

4. iron (Fe+2) transport out via proton antiport (periplasm)
   Fe2+ [cytoplasm] + H+ [periplasm] => H+ [cytoplasm] + Fe2+ [periplasm]
   Genes: fieF [b3915]

5. iron (II) transport via ABC system (periplasm)
   ATP [cytoplasm] + H2O [cytoplasm] + Fe2+ [periplasm] => ADP [cytoplasm] + Fe2+ [cytoplasm] + H+ [cytoplasm] + Phosphate [cytoplasm]
   Genes: feoB [b3409]

6. iron (II) transport in via proton symport (periplasm)
   Fe2+ [periplasm] + H+ [periplasm] => Fe2+ [cytoplasm] + H+ [cytoplasm]
   Genes: mntH [b2392]

7. iron (+2) transport in via permease (no H+)
   Fe2+ [periplasm] => Fe2+ [cytoplasm]
   Genes: zupT [b3040]

8. ferroxidase, EC 1.16.3.1
   4 Fe2+ + 4 H+ + O2 => 4 Fe3+ + 2 H2O  (periplasm)
   Genes: cueO [b0123]

9. iron (III) transport via ABC system (periplasm to cytoplasm), EC 3.6.3.30
   ATP [cytoplasm] + H2O [cytoplasm] + Fe3+ [periplasm] => ADP [cytoplasm] + Fe3+ [cytoplasm] + H+ [cytoplasm] + Phosphate [cytoplasm]

10. aerobactin reductase
   2 Aerobactin + Reduced FMN => 2 aerobactin minus Fe3 + 2 Fe2+ + FMN + 2 H+  (cytoplasm)

11. aerobactin reductase
   2 Aerobactin + Reduced riboflavin => 2 aerobactin minus Fe3 + 2 Fe2+ + 2 H+ + Riboflavin  (cytoplasm)

12. aerobactin Fe-loading reaction (spontaneous)
   aerobactin minus Fe3 + Fe3+ => Aerobactin  (extracellular)
   Genes: none (spontaneous)

13. calcium (Ca+2) transport out via proton antiport (periplasm)
   Calcium [cytoplasm] + H+ [periplasm] => H+ [cytoplasm] + Calcium [periplasm]
   Genes: chaA [b1216]

14. calcium / sodium antiporter (1:1)
   Calcium [cytoplasm] + Sodium [periplasm] <=> Sodium [cytoplasm] + Calcium [periplasm]
   Genes: yrbG [b3196]

15. chloride transport out via proton antiport (2:1) (periplasm)
   H+ [cytoplasm] + 2 Chloride [periplasm] => 2 Chloride [cytoplasm] + H+ [periplasm]
   Genes: clcA [b0155] or clcB [b1592]

16. coprogen(Fe(III)) reductase
   2 coprogen + FADH2 => 2 coprogen unloaded (no Fe(III)) + FAD + 2 Fe2+ + 2 H+  (cytoplasm)

17. coprogen unloaded secretion
   coprogen unloaded (no Fe(III)) [cytoplasm] + H+ [periplasm] => H+ [cytoplasm] + coprogen unloaded (no Fe(III)) [periplasm]

18. coprogen unloaded secretion (extracellular)
   coprogen unloaded (no Fe(III)) [periplasm] + H+ [periplasm] => H+ [cytoplasm] + coprogen unloaded (no Fe(III)) [extracellular]

19. coprogen Fe-loading reaction (spontaneaous)
   coprogen unloaded (no Fe(III)) + Fe3+ => coprogen  (extracellular)
   Genes: none (spontaneous)

20. coprogen(Fe(III)) reductase
   2 coprogen + Reduced FMN => 2 coprogen unloaded (no Fe(III)) + 2 Fe2+ + FMN + 2 H+  (cytoplasm)

21. coprogen(Fe(III)) reductase
   2 coprogen + Reduced riboflavin => 2 coprogen unloaded (no Fe(III)) + 2 Fe2+ + 2 H+ + Riboflavin  (cytoplasm)

22. Copper (Cu +1) ABC transporter (periplasm), EC 3.6.3.54
   ATP [cytoplasm] + Cu+ [cytoplasm] + H2O [cytoplasm] => ADP [cytoplasm] + H+ [cytoplasm] + Phosphate [cytoplasm] + Cu+ [periplasm]
   Genes: copA [b0484]

23. Cuprous Oxidase (Cu+1), EC 1.16.3
   4 Cu+ + 4 H+ + O2 => 4 Cu2+ + 2 H2O  (periplasm)
   Genes: cueO [b0123]

24. copper transport in via permease (no H+)
   Cu2+ [periplasm] => Cu2+ [cytoplasm]
   Genes: zupT [b3040]

25. Copper (Cu+2) ABC transporter (periplasm), EC 3.6.3, 3.6.3.4
   ATP [cytoplasm] + Cu2+ [cytoplasm] + H2O [cytoplasm] => ADP [cytoplasm] + H+ [cytoplasm] + Phosphate [cytoplasm] + Cu2+ [periplasm]
   Genes: zntA [b3469]

26. Cyanide sulfurtransferase (periplasmic), EC 2.8.1.1
   Hydrogen cyanide + Thiosulfate => H+ + Sulfite + Thiocyanate  (periplasm)
   Genes: pspE [b1308]

27. FMNH2-dependent monooxygenase, EC 1.14.14.5
   Reduced FMN + Isethionic acid + O2 => FMN + Glycolaldehyde + H+ + H2O + Sulfite  (cytoplasm)
   Genes: ssuD [b0935]

28. FMNH2-dependent monooxygenase (methanesulfonate), EC 1.14.14.34, 1.14.14.5, 1.14.14.
   Reduced FMN + methanesulfonate + O2 => Formaldehyde + FMN + H+ + H2O + Sulfite  (cytoplasm)
   Genes: ssuD [b0935]

29. FMNH2-dependent monooxygenase (ethanesulfonate)
   ethanesulfonate + Reduced FMN + O2 => Acetaldehyde + FMN + H+ + H2O + Sulfite  (cytoplasm)
   Genes: ssuD [b0935]

30. FMNH2-dependent monooxygenase (butanesulfonate), EC 1.14.14.5
   butanesulfonate + Reduced FMN + O2 => Butanal + FMN + H+ + H2O + Sulfite  (cytoplasm)
   Genes: ssuD [b0935]

31. FMNH2-dependent monooxygenase (sulfoacetate)
   Reduced FMN + O2 + sulfoacetate => FMN + Glyoxylate + H+ + H2O + Sulfite  (cytoplasm)
   Genes: ssuD [b0935]

32. iron transport from ferric-dicitrate via ABC system (periplasm)
   ATP [cytoplasm] + H2O [cytoplasm] + Fe(III)dicitrate [periplasm] => ADP [cytoplasm] + 2 Citrate [cytoplasm] + Fe3+ [cytoplasm] + H+ [cytoplasm] + Phosphate [cytoplasm]
   Genes: fecB [b4290] and fecC [b4289] and fecD [b4288] and fecE [b4287]

33. ferric 2,3-dihydroxybenzoylserine transport via ABC system (periplasm)
   ATP [cytoplasm] + H2O [cytoplasm] + ferric 2,3-dihydroxybenzoylserine [periplasm] => ADP [cytoplasm] + ferric 2,3-dihydroxybenzoylserine [cytoplasm] + H+ [cytoplasm] + Phosphate [cytoplasm]
   Genes: fepB [b0592] and fepC [b0588] and fepD [b0590] and fepG [b0589]

34. release of Fe(III) from ferric 2,3-dihydroxybenzoylserine
   ferric 2,3-dihydroxybenzoylserine => 2,3-dihydroxybenzoylserine + Fe3+  (cytoplasm)

35. ferric-dicitrate transport via ABC system (periplasm)
   ATP [cytoplasm] + H2O [cytoplasm] + Fe(III)hydroxamate [periplasm] => ADP [cytoplasm] + Fe(III)hydroxamate [cytoplasm] + H+ [cytoplasm] + Phosphate [cytoplasm]
   Genes: fhuB [b0153] and fhuC [b0151] and fhuD [b0152]

36. Fe(III)hydroxamate reductase
   FADH2 + 2 Fe(III)hydroxamate => FAD + 2 Fe2+ + 2 Fe(III)hydoxamate, unloaded + 2 H+  (cytoplasm)

37. Fe(III)hydroxamate unloaded secretion
   Fe(III)hydoxamate, unloaded [cytoplasm] + H+ [periplasm] => H+ [cytoplasm] + Fe(III)hydoxamate, unloaded [periplasm]

38. Fe(III)hydroxamate unloaded secretion (extracellular)
   Fe(III)hydoxamate, unloaded [periplasm] + H+ [periplasm] => H+ [cytoplasm] + Fe(III)hydoxamate, unloaded [extracellular]

39. Fe(III) hydroxamate Fe-loading reaction (spontaneaous)
   Fe3+ + Fe(III)hydoxamate, unloaded => Fe(III)hydroxamate  (extracellular)
   Genes: none (spontaneous)

40. Fe(III)hydroxamate reductase
   2 Fe(III)hydroxamate + Reduced FMN => 2 Fe2+ + 2 Fe(III)hydoxamate, unloaded + FMN + 2 H+  (cytoplasm)

41. Fe(III)hydroxamate reductase
   2 Fe(III)hydroxamate + Reduced riboflavin => 2 Fe2+ + 2 Fe(III)hydoxamate, unloaded + 2 H+ + Riboflavin  (cytoplasm)

42. ferrichrome transport via ABC system (periplasm), EC 3.6.3.34
   ATP [cytoplasm] + H2O [cytoplasm] + Ferrichrome [periplasm] => ADP [cytoplasm] + Ferrichrome [cytoplasm] + H+ [cytoplasm] + Phosphate [cytoplasm]
   Genes: fhuB [b0153] and fhuC [b0151] and fhuD [b0152]

43. Ferrichrome reductase
   FADH2 + 2 Ferrichrome => FAD + 2 Fe2+ + 2 Ferrichrome minus Fe(III) + 2 H+  (cytoplasm)

44. ferrichrome (minus Fe) secretion (to periplasm)
   Ferrichrome minus Fe(III) [cytoplasm] + H+ [periplasm] => H+ [cytoplasm] + Ferrichrome minus Fe(III) [periplasm]

45. ferrichrome (minus Fe) secretion (to extracellular)
   Ferrichrome minus Fe(III) [periplasm] + H+ [periplasm] => H+ [cytoplasm] + Ferrichrome minus Fe(III) [extracellular]

46. ferrichrome Fe(III)-loading reaction (spontaneous)
   Fe3+ + Ferrichrome minus Fe(III) => Ferrichrome  (extracellular)
   Genes: none (spontaneous)

47. Ferrichrome reductase
   2 Ferrichrome + Reduced FMN => 2 Fe2+ + 2 Ferrichrome minus Fe(III) + FMN + 2 H+  (cytoplasm)

48. Ferrichrome reductase
   2 Ferrichrome + Reduced riboflavin => 2 Fe2+ + 2 Ferrichrome minus Fe(III) + 2 H+ + Riboflavin  (cytoplasm)

49. Fe-enterobactin transport via ABC system (periplasm), EC 3.6.3.34
   ATP [cytoplasm] + H2O [cytoplasm] + Fe-enterobactin [periplasm] => ADP [cytoplasm] + Fe-enterobactin [cytoplasm] + H+ [cytoplasm] + Phosphate [cytoplasm]
   Genes: fepB [b0592] and fepC [b0588] and fepD [b0590] and fepG [b0589]

50. Enterochelin Esterase (Fe containing)
   Fe-enterobactin + 3 H2O => 3 2,3-dihydroxybenzoylserine + Fe3+ + 3 H+  (cytoplasm)
   Genes: fes [b0585]

51. Fe-enterobactin reduction (Fe(III)-unloading)
   FADH2 + 2 Fe-enterobactin => 2 Enterochelin + FAD + 2 Fe2+ + 2 H+  (cytoplasm)

52. Enterochelin Esterase, EC 3.1.1
   Enterochelin + 3 H2O => 3 2,3-dihydroxybenzoylserine + 3 H+  (cytoplasm)
   Genes: fes [b0585]

53. Fe-enterobactin reduction (Fe(III)-unloading)
   2 Fe-enterobactin + Reduced FMN => 2 Enterochelin + 2 Fe2+ + FMN + 2 H+  (cytoplasm)

54. Fe-enterobactin reduction (Fe(III)-unloading)
   2 Fe-enterobactin + Reduced riboflavin => 2 Enterochelin + 2 Fe2+ + 2 H+ + Riboflavin  (cytoplasm)

55. enterochelin transport (secretion periplasm)
   Enterochelin [periplasm] + H+ [periplasm] => H+ [cytoplasm] + Enterochelin [extracellular]
   Genes: tolC [b3035]

56. enterobactin Fe(III) binding (spontaneous)
   Enterochelin + Fe3+ => Fe-enterobactin  (extracellular)
   Genes: none (spontaneous)

57. ferroxamine transport via ABC system (periplasm)
   ATP [cytoplasm] + H2O [cytoplasm] + ferroxamine [periplasm] => ADP [cytoplasm] + ferroxamine [cytoplasm] + H+ [cytoplasm] + Phosphate [cytoplasm]
   Genes: fhuB [b0153] and fhuC [b0151] and fhuD [b0152]

58. ferroxamine reductase
   FADH2 + 2 ferroxamine => FAD + 2 Fe2+ + 2 ferroxamine minus Fe(3) + 2 H+  (cytoplasm)
   Genes: fhuF [b4367]

59. ferroxamine (minus Fe3) secretion (to periplasm)
   ferroxamine minus Fe(3) [cytoplasm] + H+ [periplasm] => H+ [cytoplasm] + ferroxamine minus Fe(3) [periplasm]

60. ferroxamine (minus Fe3) secretion (to extracellular)
   ferroxamine minus Fe(3) [periplasm] + H+ [periplasm] => H+ [cytoplasm] + ferroxamine minus Fe(3) [extracellular]

61. ferroxamine Fe3-loading reaction (spontaneous)
   Fe3+ + ferroxamine minus Fe(3) => ferroxamine  (extracellular)
   Genes: none (spontaneous)

62. ferroxamine reductase
   2 ferroxamine + Reduced FMN => 2 Fe2+ + 2 ferroxamine minus Fe(3) + FMN + 2 H+  (cytoplasm)
   Genes: fhuF [b4367]

63. ferroxamine reductase
   2 ferroxamine + Reduced riboflavin => 2 Fe2+ + 2 ferroxamine minus Fe(3) + 2 H+ + Riboflavin  (cytoplasm)
   Genes: fhuF [b4367]

64. Hydrogen sulfide oxidation
   Hydrogen sulfide + 2 O2 => 2 H+ + Sulfate  (cytoplasm)

65. Mercury (Hg+2) ABC transporter (periplasm)
   ATP [cytoplasm] + H2O [cytoplasm] + Hg2+ [cytoplasm] => ADP [cytoplasm] + H+ [cytoplasm] + Phosphate [cytoplasm] + Hg2+ [periplasm]
   Genes: zntA [b3469]

66. mercury (Hg+2) transport out via proton antiport (periplasm)
   Hg2+ [cytoplasm] + H+ [periplasm] => H+ [cytoplasm] + Hg2+ [periplasm]
   Genes: fieF [b3915]

67. magnesium (Mg+2) transport in/out via proton antiport (periplasm)
   2 H+ [cytoplasm] + magnesium [periplasm] <=> magnesium [cytoplasm] + 2 H+ [periplasm]

68. magnesium (+2) transport in via diffusion
   magnesium [periplasm] => magnesium [cytoplasm]
   Genes: corA [b3816]

69. Magnesium (Mg+2) ABC transporter (ubtake, periplasm), EC 3.6.3.2
   ATP [cytoplasm] + H2O [cytoplasm] + magnesium [periplasm] => ADP [cytoplasm] + H+ [cytoplasm] + magnesium [cytoplasm] + Phosphate [cytoplasm]
   Genes: mgtA [b4242]

70. molybdate transport via ABC system (periplasm), EC 3.6.3.29
   ATP [cytoplasm] + H2O [cytoplasm] + Molybdate [periplasm] => ADP [cytoplasm] + H+ [cytoplasm] + Molybdate [cytoplasm] + Phosphate [cytoplasm]
   Genes: (modA [b0763] and modB [b0764] and modC [b0765]) or (cysA [b2422] and cysU [b2424] and cysW [b2423] and sbp [b3917]) or (cysA [b2422] and cysP [b2425] and cysU [b2424] and cysW [b2423])

71. nitrious oxide transport (diffusion)
   Nitrous oxide [periplasm] <=> Nitrous oxide [cytoplasm]
   Genes: none (spontaneous)

72. sodium proton antiporter (H:NA is 1.5) (periplasm)
   2 Sodium [cytoplasm] + 3 H+ [periplasm] => 3 H+ [cytoplasm] + 2 Sodium [periplasm]
   Genes: nhaB [b1186]

73. sodium proton antiporter (H:NA is 2) (periplasm)
   Sodium [cytoplasm] + 2 H+ [periplasm] => 2 H+ [cytoplasm] + Sodium [periplasm]
   Genes: nhaA [b0019]

74. sodium transport out via proton antiport (cytoplasm to periplasm)
   Sodium [cytoplasm] + H+ [periplasm] => H+ [cytoplasm] + Sodium [periplasm]
   Genes: mdfA [b0842] or chaA [b1216]

75. ammonia reversible transport (periplasm)
   Ammonium [periplasm] <=> Ammonium [cytoplasm]
   Genes: amtB [b0451] (can also be spontaneous)

76. NO transport (diffusion)
   Nitric oxide [periplasm] <=> Nitric oxide [cytoplasm]
   Genes: none (spontaneous)

77. o2 transport via diffusion (periplasm)
   O2 [periplasm] <=> O2 [cytoplasm]
   Genes: none (spontaneous)

78. phosphate reversible transport via symport (periplasm)
   H+ [periplasm] + Phosphate [periplasm] <=> H+ [cytoplasm] + Phosphate [cytoplasm]
   Genes: pitB [b2987] or pitA [b3493]

79. phosphate transport via ABC system (uptake, periplasm), EC 3.6.3.27
   ATP [cytoplasm] + H2O [cytoplasm] + Phosphate [periplasm] => ADP [cytoplasm] + H+ [cytoplasm] + 2 Phosphate [cytoplasm]
   Genes: pstA [b3726] and pstB [b3725] and pstC [b3727] and pstS [b3728]

80. selenate transport via proton symport (periplasm)
   2 H+ [periplasm] + Selenate [periplasm] => 2 H+ [cytoplasm] + Selenate [cytoplasm]
   Genes: cysA [b2422] and cysP [b2425] and cysU [b2424] and cysW [b2423]

81. selenate reductase
   Menaquinol 8 + Selenate => H2O + Menaquinone 8 + selenite  (cytoplasm)
   Genes: ynfE [b1587] and ynfF [b1588] and ynfG [b1589] and ynfH [b1590]

82. selenate glutathione reductase
   4 Reduced glutathione + 2 H+ + selenite => Selenodiglutathione + Oxidized glutathione + 3 H2O  (cytoplasm)

83. selenate glutathione reductase II
   Selenodiglutathione + H+ + NADPH => Glutathiolselenolate + Reduced glutathione + NADP+  (cytoplasm)

84. selenate glutathione reductase III
   Glutathiolselenolate + NADPH => Reduced glutathione + NADP+ + Selenide  (cytoplasm)

85. arsenate reductase, EC 1.20.4.1
   arsenate + 2 Reduced glutathione => arsenite + Oxidized glutathione + H2O  (cytoplasm)
   Genes: arsC [b3503] and grxB [b1064]

86. selenite transport via proton symport (periplasm)
   H+ [periplasm] + selenite [periplasm] => H+ [cytoplasm] + selenite [cytoplasm]
   Genes: cysA [b2422] and cysP [b2425] and cysU [b2424] and cysW [b2423]

87. SO2 transport via diffusion (periplasm)
   sulfur dioxide [periplasm] <=> sulfur dioxide [cytoplasm]
   Genes: none (spontaneous)

88. sulfate transport in via proton symport (periplasm to cytoplasm)
   H+ [periplasm] + Sulfate [periplasm] => H+ [cytoplasm] + Sulfate [cytoplasm]
   Genes: dauA [b1206]

89. sulfate transport via ABC system (periplasm), EC 3.6.3.25
   ATP [cytoplasm] + H2O [cytoplasm] + Sulfate [periplasm] => ADP [cytoplasm] + H+ [cytoplasm] + Phosphate [cytoplasm] + Sulfate [cytoplasm]
   Genes: (cysA [b2422] and cysP [b2425] and cysU [b2424] and cysW [b2423]) or (modA [b0763] and modB [b0764] and modC [b0765]) or (cysA [b2422] and cysU [b2424] and cysW [b2423] and sbp [b3917])

90. thiosulfate transport via ABC system (periplasm), EC 3.6.3.25
   ATP [cytoplasm] + H2O [cytoplasm] + Thiosulfate [periplasm] => ADP [cytoplasm] + H+ [cytoplasm] + Phosphate [cytoplasm] + Thiosulfate [cytoplasm]
   Genes: (cysA [b2422] and cysP [b2425] and cysU [b2424] and cysW [b2423]) or (cysA [b2422] and cysU [b2424] and cysW [b2423] and sbp [b3917])

91. tungstate transport via ABC system (periplasm), EC 3.6.3.55
   ATP [cytoplasm] + H2O [cytoplasm] + tungstate [periplasm] => ADP [cytoplasm] + H+ [cytoplasm] + Phosphate [cytoplasm] + tungstate [cytoplasm]
   Genes: modA [b0763] and modB [b0764] and modC [b0765]

92. Cadmium (Cd+2) ABC transporter (periplasm), EC 3.6.3.3, 3.6.3.46
   ATP [cytoplasm] + Cadmium [cytoplasm] + H2O [cytoplasm] => ADP [cytoplasm] + H+ [cytoplasm] + Phosphate [cytoplasm] + Cadmium [periplasm]
   Genes: zntA [b3469]

93. cadmium (+2) transport in via permease (no H+)
   Cadmium [periplasm] => Cadmium [cytoplasm]
   Genes: zupT [b3040]

94. cadmium (Cd+2) transport out via proton antiport (periplasm)
   Cadmium [cytoplasm] + H+ [periplasm] => H+ [cytoplasm] + Cadmium [periplasm]
   Genes: fieF [b3915] or zitB [b0752]

95. Cobalt (Co+2) ABC transporter (periplasm)
   ATP [cytoplasm] + Co2+ [cytoplasm] + H2O [cytoplasm] => ADP [cytoplasm] + H+ [cytoplasm] + Phosphate [cytoplasm] + Co2+ [periplasm]
   Genes: zntA [b3469]

96. cobalt transport in via permease (no H+)
   Co2+ [periplasm] => Co2+ [cytoplasm]
   Genes: zupT [b3040] or corA [b3816]

97. cobalt (Co+2) transport out via proton antiport (periplasm)
   Co2+ [cytoplasm] + H+ [periplasm] => H+ [cytoplasm] + Co2+ [periplasm]
   Genes: zitB [b0752] or fieF [b3915]

98. Potassium ABC transporter (periplasm), EC 3.6.3.10, 3.6.3.12
   ATP [cytoplasm] + H2O [cytoplasm] + potassium [periplasm] => ADP [cytoplasm] + H+ [cytoplasm] + potassium [cytoplasm] + Phosphate [cytoplasm]
   Genes: (kdpA [b0698] and kdpB [b0697] and kdpC [b0696]) or (kdpA [b0698] and kdpB [b0697] and kdpC [b0696] and kdpF [b4513])

99. potassium transport out via proton antiport (periplasm)
   potassium [cytoplasm] + H+ [periplasm] => H+ [cytoplasm] + potassium [periplasm]
   Genes: chaA [b1216] or mdfA [b0842] or kefB [b3350] or kefC [b0047]

100. potassium transport in via proton symport (periplasm)
   H+ [periplasm] + potassium [periplasm] => H+ [cytoplasm] + potassium [cytoplasm]
   Genes: (sapD [b1291] and trkA [b3290] and trkH [b3849]) or kch [b1250] or (sapD [b1291] and trkA [b3290] and trkG [b1363]) or kup [b3747]

101. manganese (Mn+2) transport out via proton antiport (periplasm)
   Mn2+ [cytoplasm] + H+ [periplasm] => H+ [cytoplasm] + Mn2+ [periplasm]
   Genes: fieF [b3915] or zitB [b0752]

102. manganese transport in via permease (no H+)
   Mn2+ [periplasm] => Mn2+ [cytoplasm]
   Genes: zupT [b3040]

103. Nickle (Ni+2) ABC transporter (periplasm), EC 3.6.3.24
   ATP [cytoplasm] + H2O [cytoplasm] + nickel [cytoplasm] => ADP [cytoplasm] + H+ [cytoplasm] + Phosphate [cytoplasm] + nickel [periplasm]
   Genes: zntA [b3469]

104. nickel (+2) transport in via permease (no H+)
   nickel [periplasm] => nickel [cytoplasm]
   Genes: corA [b3816]

105. nickle (Ni+2) transport out via proton antiport (periplasm)
   nickel [cytoplasm] + H+ [periplasm] => H+ [cytoplasm] + nickel [periplasm]
   Genes: fieF [b3915] or zitB [b0752]

106. nickel transport via ABC system (uptake, periplasm), EC 3.6.3.24
   ATP [cytoplasm] + H2O [cytoplasm] + nickel [periplasm] => ADP [cytoplasm] + H+ [cytoplasm] + nickel [cytoplasm] + Phosphate [cytoplasm]
   Genes: (nikA [b3476] and nikB [b3477] and nikC [b3478] and nikD [b3479] and nikE [b3480]) or mgtA [b4242]

107. nitrite transport in via proton symport, reversible (periplasm)
   H+ [periplasm] + Nitrite [periplasm] <=> H+ [cytoplasm] + Nitrite [cytoplasm]
   Genes: nirC [b3367] or narK [b1223]

108. nitrate transport in via nitrite antiport (periplasm)
   Nitrite [cytoplasm] + Nitrate [periplasm] => Nitrate [cytoplasm] + Nitrite [periplasm]
   Genes: narK [b1223] or narU [b1469]

109. Zinc (Zn+2) ABC transporter, efflux (periplasm), EC 3.6.3.5
   ATP [cytoplasm] + H2O [cytoplasm] + Zinc [cytoplasm] => ADP [cytoplasm] + H+ [cytoplasm] + Phosphate [cytoplasm] + Zinc [periplasm]
   Genes: zntA [b3469]

110. zinc transport in via permease (no H+)
   Zinc [periplasm] => Zinc [cytoplasm]
   Genes: zupT [b3040]

111. zinc (Zn+2) transport out via proton antiport (periplasm)
   Zinc [cytoplasm] + H+ [periplasm] => H+ [cytoplasm] + Zinc [periplasm]
   Genes: fieF [b3915] or zitB [b0752]

112. zinc (Zn+2) transport via ABC system (periplasm), EC 3.6.3.5
   ATP [cytoplasm] + H2O [cytoplasm] + Zinc [periplasm] => ADP [cytoplasm] + H+ [cytoplasm] + Phosphate [cytoplasm] + Zinc [cytoplasm]
   Genes: znuA [b1857] and znuB [b1859] and znuC [b1858]

Genes: cusC, cusF, cusB, cusA, arsC, grxB, chaA, yrbG, zntA, fieF, zitB, zupT, clcA, clcB, corA, cueO, copA, pspE, fes, ssuD, feoB, mntH, fecB, fecC, fecD, fecE, fepB, fepC, fepD, fepG, fhuB, fhuC, fhuD, tolC, fhuF, kdpA, kdpB, kdpC, kdpF, sapD, trkA, trkH, kch, trkG, kup, mdfA, kefB, kefC, mgtA, modA, modB, modC, cysA, cysU, cysW, sbp, cysP, nhaB, nhaA, amtB, nikA, nikB, nikC, nikD, nikE, nirC, narK, narU, pitB, pitA, pstA, pstB, pstC, pstS, ynfE, ynfF, ynfG, ynfH, dauA, znuA, znuB, znuC

Subsystem: Inorganic Ion Transport and Metabolism